Vitamin B12 metabolism in Enterococcus faecium UAA1007
Subsystem of AGORA2 Enterococcus faecium UAA1007, a genome-scale metabolic model of Enterococcus faecium UAA1007, version 2.01. It holds 6 reactions.

1. Cobinamide adenyltransferase (CBIAT), EC 2.5.1.17
   ATP + Cobinamide + H+ <-> Adenosyl cobinamide + triphosphate(5-)  (cytosol)

2. Adenosyl cobinamide kinase (ADOCBIK), EC 2.7.1.156
   Adenosyl cobinamide + ATP -> Adenosyl cobinamide phosphate + ADP + H+  (cytosol)

3. Adenosyl cobinamide phosphate guanyltransferase (ACBIPGT), EC 2.7.1.156
   Adenosyl cobinamide phosphate + GTP + H+ -> Adenosine-GDP-cobinamide + Diphosphate  (cytosol)

4. Adenosylcobalamin 5-phosphate synthase (ADOCBLS), EC 3.1.3.73
   Adenosine-GDP-cobinamide + N1-(alpha-D-ribosyl)-5,6-dimethylbenzimidazole -> Adenosylcobalamin + GMP + H+  (cytosol)

5. Oxygen Independent coproporphyrinogen-III oxidase (CPPPGO2), EC 1.3.99.22
   2 S-Adenosyl-L-methionine + Coproporphyrinogen III -> 2 CO2 + 2 5-Deoxyadenosine + 2 L-methionine + Protoporphyrinogen IX  (cytosol)

6. alpha-ribazole 5-phosphate phosphatase (RZ5PP), EC 3.1.3.-
   N1-(5-Phospho-alpha-D-ribosyl)-5,6-dimethylbenzimidazole + H2O -> phosphate + N1-(alpha-D-ribosyl)-5,6-dimethylbenzimidazole  (cytosol)